O-Antigen nucleotide sugar biosynthesis - Staphylococcus aureus subsp. aureus ST228/10497 (MRSA)
KEGG pathway sauj00541
Organism: Staphylococcus aureus subsp. aureus ST228/10497 (MRSA) (Prokaryotes > Bacteria > Bacilli > Staphylococcus)
Derived from the reference map by orthology, which does not show that the pathway is active here.
Class: Metabolism > Glycan biosynthesis and metabolism

UDP-L-FucNAc biosynthesis, UDP-GlcNAc => UDP-L-FucNAc (module M00923, complete in this genome):
1) UDP-N-acetyl-alpha-D-glucosamine => UDP-2-acetamido-2,6-dideoxy-beta-L-arabino-hexos-4-ulose. UDP-N-acetyl-alpha-D-glucosamine <=> UDP-2-acetamido-2,6-dideoxy-beta-L-arabino-hexos-4-ulose + H2O (R09697, EC 4.2.1.115). Catalysed by UDP-N-acetylglucosamine 4,6-dehydratase: capE (SAI2T2_1001080).
2) UDP-2-acetamido-2,6-dideoxy-beta-L-arabino-hexos-4-ulose <=> UDP-2-acetamido-2,6-dideoxy-beta-L-lyxo-4-hexulose (R12553, EC 1.1.1.367). Catalysed by UDP-2-acetamido-2,6-beta-L-arabino-hexul-4-ose reductase: cap5F (SAI2T2_1001090).
3) UDP-2-acetamido-2,6-dideoxy-beta-L-lyxo-4-hexulose => UDP-2-acetamido-2,6-dideoxy-beta-L-talose. UDP-2-acetamido-2,6-dideoxy-beta-L-lyxo-4-hexulose + NADPH + H+ <=> UDP-2-acetamido-2,6-dideoxy-beta-L-talose + NADP+ (R12552, EC 1.1.1.367). Catalysed by UDP-2-acetamido-2,6-beta-L-arabino-hexul-4-ose reductase: cap5F.
4) UDP-2-acetamido-2,6-dideoxy-beta-L-talose <=> UDP-N-acetyl-beta-L-fucosamine (R10676, EC 5.1.3.28). Catalysed by UDP-N-acetyl-L-fucosamine synthase: capG (SAI2T2_1001100).

UDP-ManNAcA biosynthesis, UDP-GlcNAc => UDP-ManNAcA (module M01014, complete in this genome):
1) UDP-N-acetyl-alpha-D-glucosamine <=> UDP-N-acetyl-D-mannosamine (R00420, EC 5.1.3.14). Catalysed by UDP-N-acetylglucosamine 2-epimerase (non-hydrolysing): capP (SAI2T2_1001190), mnaA (SAI2T2_1015550).
2) UDP-N-acetyl-D-mannosamine => UDP-N-acetyl-D-mannosaminouronate. UDP-N-acetyl-D-mannosamine + 2 NAD+ + H2O <=> UDP-N-acetyl-D-mannosaminouronate + 2 NADH + 2 H+ (R03317, EC 1.1.1.336). Catalysed by UDP-N-acetyl-D-mannosaminuronic acid dehydrogenase: capO (SAI2T2_1001180).

Further reactions:
UDP-N-acetyl-alpha-D-glucosamine => UDP-2-acetamido-4-dehydro-2,6-dideoxyglucose. UDP-N-acetyl-alpha-D-glucosamine <=> UDP-2-acetamido-4-dehydro-2,6-dideoxyglucose + H2O (R10266, EC 4.2.1.135). Catalysed by UDP-N-acetylglucosamine 4,6-dehydratase: SAI2T2_1001070.
N-Acetylneuraminate => N-Acetyl-D-mannosamine. N-Acetylneuraminate <=> N-Acetyl-D-mannosamine + Pyruvate (R01811, EC 4.1.3.3). Catalysed by N-acetylneuraminate lyase: nanA (SAI2T2_1002410).
D-Glucose 1-phosphate <=> UDP-glucose. UTP + D-Glucose 1-phosphate <=> Diphosphate + UDP-glucose (R00289, EC 2.7.7.9). Catalysed by UTP--glucose-1-phosphate uridylyltransferase: gtaB (SAI2T2_1018610).
N-Acetyl-alpha-D-glucosamine 1-phosphate => UDP-N-acetyl-alpha-D-glucosamine. UTP + N-Acetyl-alpha-D-glucosamine 1-phosphate <=> Diphosphate + UDP-N-acetyl-alpha-D-glucosamine (R00416, EC 2.7.7.23). Catalysed by bifunctional UDP-N-acetylglucosamine pyrophosphorylase / glucosamine-1-phosphate N-acetyltransferase: gcaD (SAI2T2_1003700).

Modules complete in this genome:
UDP-L-FucNAc biosynthesis, UDP-GlcNAc => UDP-L-FucNAc (M00923)
UDP-ManNAcA biosynthesis, UDP-GlcNAc => UDP-ManNAcA (M01014)
